Valine, leucine and isoleucine biosynthesis in Alistipes obesi (metagenomic species pangenome msp_0225)
Subsystem of Gut microbiome atlas model msp_0225, a genome-scale metabolic model of Alistipes obesi (metagenomic species pangenome msp_0225). It holds 12 reactions.
The model file names no subsystems; reactions are grouped by the subsystem or pathway that their identifiers have in BiGG, VMH, KEGG or MetaCyc, so a group may be only a fragment of its pathway.

1. rxn00735, EC 1.1.1.85
   NADH + CO2 + 2-Oxobutyrate <=> NAD + D-erythro-3-Methylmalate  (cytosol)

2. rxn02751
   H2O + Citraconate <=> D-erythro-3-Methylmalate  (cytosol)

3. 3-Carboxy-3-hydroxy-4-methylpentanoate 3-methyl-2-oxobutanoate-lyase, EC 2.3.3.13, 4.1.3.12
   H2O + Acetyl-CoA + 3-Methyl-2-oxobutanoate => CoA + H+ + 2-Isopropylmalate  (cytosol)

4. 2-Isopropylmalate hydro-lyase, EC 4.2.1.33
   2-Isopropylmalate <=> H2O + 2-Isopropylmaleate  (cytosol)

5. 3-Isopropylmalate hydro-lyase, EC 4.2.1.33
   3-Isopropylmalate <=> H2O + 2-Isopropylmaleate  (cytosol)

6. (R)-2-Methylmalate hydro-lyase, EC 4.2.1.35
   D-Citramalate <=> H2O + Citraconate  (cytosol)

7. 3-Isopropylmalate:NAD+ oxidoreductase, EC 1.1.1.85
   NAD + 3-Isopropylmalate <=> NADH + H+ + 2-isopropyl-3-oxosuccinate  (cytosol)

8. (R)-2,3-Dihydroxy-3-methylbutanoate:NADP+ oxidoreductase, EC 1.1.1.86
   NADPH + H+ + 2-Oxo-3-hydroxyisovalerate => NADP + 2,3-Dihydroxy-isovalerate  (cytosol)

9. 2-aceto-2-hydroxybutanoate synthase, EC 4.1.3.18
   Pyruvate + H+ + 2-Oxobutyrate => CO2 + 2-Aceto-2-hydroxybutanoate  (cytosol)

10. (S)-2-Aceto-2-hydroxybutanoate:NADP+ oxidoreductase (isomerizing), EC 1.1.1.86, 5.4.99.3
   2-Aceto-2-hydroxybutanoate <=> (R)-3-Hydroxy-3-methyl-2-oxopentanoate  (cytosol)

11. (R)-2,3-Dihydroxy-3-methylpentanoate:NADP+ oxidoreductase, EC 1.1.1.86
   NADPH + H+ + (R)-3-Hydroxy-3-methyl-2-oxopentanoate => NADP + 2,3-Dihydroxy-3-methylvalerate  (cytosol)

12. (R)-2,3-Dihydroxy-3-methylpentanoate hydro-lyase, EC 4.2.1.9
   2,3-Dihydroxy-3-methylvalerate => H2O + 3MOP  (cytosol)